Carbon fixation in photosynthetic organisms in Geitlerinema sp. PCC 7407
Subsystem of Path2Models BMID000000142112, a genome-scale metabolic model of Geitlerinema sp. PCC 7407. It holds 21 reactions and 19 genes.
The model assigns no subsystems; reactions are grouped by the KEGG pathway of their KEGG reaction, so a group may be only a fragment of its pathway. Arrows are two-way because the pipeline did not curate directions.

- D-fructofuranose 1,6-bisphosphate(4-) ⇌ D-glyceraldehyde 3-phosphate + glycerone phosphate in the intracellular. D-fructose-1,6-bisphosphate D-glyceraldehyde-3-phosphate-lyase (glycerone-phosphate-forming) (EC 4.1.2.13), encoded by GEI7407_1229.
- glycerone phosphate ⇌ D-glyceraldehyde 3-phosphate in the intracellular. D-glyceraldehyde-3-phosphate aldose-ketose-isomerase (EC 5.3.1.1), encoded by GEI7407_2919.
- H(+) + NADH(2-) + 3-phosphonato-D-glyceroyl phosphate(4-) ⇌ D-glyceraldehyde 3-phosphate + NAD(+) + phosphate in the intracellular. D-glyceraldehyde-3-phosphate:NAD+ oxidoreductase (phosphorylating) (EC 1.2.1.12, 1.2.1.13, 1.2.1.59), encoded by GEI7407_2652.
- H(+) + 3-phosphonato-D-glyceroyl phosphate(4-) + NADPH ⇌ NADP(+) + D-glyceraldehyde 3-phosphate + phosphate in the intracellular. D-glyceraldehyde-3-phosphate:NADP+ oxidoreductase (phosphorylating) (EC 1.2.1.13, 1.2.1.59), encoded by GEI7407_2652.
- sedoheptulose 7-phosphate(2-) + D-glyceraldehyde 3-phosphate ⇌ D-xylulose 5-phosphate(2-) + D-ribose 5-phosphate in the intracellular. Sedoheptulose-7-phosphate:D-glyceraldehyde-3-phosphate glycolaldehyde transferase (EC 2.2.1.1), encoded by GEI7407_2976.
- D-ribulose 5-phosphate(2-) ⇌ D-ribose 5-phosphate in the intracellular. D-ribose-5-phosphate aldose-ketose-isomerase (EC 5.3.1.20, 5.3.1.6), encoded by GEI7407_3136.
- D-xylulose 5-phosphate(2-) ⇌ D-ribulose 5-phosphate(2-) in the intracellular. D-Ribulose-5-phosphate 3-epimerase (EC 5.1.3.1), encoded by GEI7407_1295.
- H(+) + D-ribulose 1,5-bisphosphate(4-) + ADP ⇌ D-ribulose 5-phosphate(2-) + ATP in the intracellular. ATP:D-ribulose-5-phosphate 1-phosphotransferase (EC 2.7.1.19), encoded by GEI7407_1381.
- D-xylulose 5-phosphate(2-) + D-erythrose 4-phosphate(2-) ⇌ D-glyceraldehyde 3-phosphate + beta-D-fructofuranose 6-phosphate(2-) in the intracellular. D-Fructose 6-phosphate:D-glyceraldehyde-3-phosphate glycolaldehyde transferase (EC 2.2.1.1), encoded by GEI7407_2976.
- H2O + D-fructofuranose 1,6-bisphosphate(4-) ⇌ beta-D-fructofuranose 6-phosphate(2-) + phosphate in the intracellular. D-Fructose-1,6-bisphosphate 1-phosphohydrolase (EC 3.1.3.11), encoded by GEI7407_0728 or GEI7407_1319 or GEI7407_2097.
- H(+) + oxaloacetate + NADPH ⇌ NADP(+) + (S)-malate in the intracellular. (S)-malate:NADP+ oxidoreductase (EC 1.1.1.299, 1.1.1.82), encoded by GEI7407_3380.
- H(+) + NADH(2-) + oxaloacetate ⇌ NAD(+) + (S)-malate in the intracellular. (S)-malate:NAD+ oxidoreductase (EC 1.1.1.299, 1.1.1.37, 1.1.1.38), encoded by GEI7407_3380.
- NAD(+) + (S)-malate ⇌ NADH(2-) + CO(2) + pyruvate in the intracellular. (S)-malate:NAD+ oxidoreductase (decarboxylating) (EC 1.1.1.38, 1.1.1.39, 1.1.1.40, 4.1.1.3), encoded by GEI7407_1736.
- CO(2) + ADP + phosphoenolpyruvate ⇌ ATP + oxaloacetate in the intracellular. ATP:oxaloacetate carboxy-lyase (transphosphorylating;phosphoenolpyruvate-forming) (EC 4.1.1.49), encoded by GEI7407_0977 or GEI7407_3411.
- oxaloacetate + L-glutamate ⇌ 2-oxoglutarate + L-aspartate(1-) in the intracellular. L-Aspartate:2-oxoglutarate aminotransferase (EC 2.6.1.1), encoded by GEI7407_3704.
- pyruvate + L-glutamate ⇌ 2-oxoglutarate + L-alanine zwitterion in the intracellular. L-Alanine:2-oxoglutarate aminotransferase (EC 2.6.1.2), encoded by GEI7407_1196.
- H(+) + oxaloacetate + phosphate ⇌ CO(2) + H2O + phosphoenolpyruvate in the intracellular. phosphate:oxaloacetate carboxy-lyase (adding phosphate;phosphoenolpyruvate-forming) (EC 4.1.1.31), encoded by GEI7407_3411 or GEI7407_0977.
- 2 H(+) + 2 3-phospho-D-glycerate ⇌ D-ribulose 1,5-bisphosphate(4-) + CO(2) + H2O in the intracellular. 3-phospho-D-glycerate carboxy-lyase (dimerizing; D-ribulose-1,5-bisphosphate-forming) (EC 4.1.1.39), encoded by GEI7407_3808 or GEI7407_3810.
- D-erythrose 4-phosphate(2-) + glycerone phosphate ⇌ sedoheptulose 1,7-bisphosphate(4-) in the intracellular. Sedoheptulose 1,7-bisphosphate D-glyceraldehyde-3-phosphate-lyase (EC 4.1.2.-, 4.1.2.13), encoded by GEI7407_1229.
- sedoheptulose 7-phosphate(2-) + phosphate ⇌ sedoheptulose 1,7-bisphosphate(4-) + H2O in the intracellular. Sedoheptulose 1,7-bisphosphate 1-phosphohydrolase (EC 3.1.3.11, 3.1.3.37), encoded by GEI7407_1319.
- 3-phosphonato-D-glyceroyl phosphate(4-) + ADP ⇌ 3-phospho-D-glycerate + ATP in the intracellular. ATP:3-phospho-D-glycerate 1-phosphotransferase (EC 2.7.2.3), encoded by GEI7407_3499.

Genes: GEI7407_1229, GEI7407_2919, GEI7407_0728, GEI7407_1319, GEI7407_2097, GEI7407_3499, GEI7407_0977, GEI7407_3411, GEI7407_2652, GEI7407_3380, GEI7407_2976, GEI7407_3136, GEI7407_1295, GEI7407_3704, GEI7407_1736, GEI7407_1381, GEI7407_3808, GEI7407_3810, GEI7407_1196